Lipopolysaccharide biosynthesis in Haemophilus influenzae PittHH
Subsystem of AGORA2 Haemophilus influenzae PittHH, a genome-scale metabolic model of Haemophilus influenzae PittHH, version 2.01. It holds 30 reactions and 12 genes.
Reactions are grouped by the subsystem they have in other AGORA2 strains.

1. 3-deoxy-D-manno-octulosonic-acid 8-phosphate synthease, reversible, EC 2.5.1.55
   D-Arabinose 5-phosphate + H2O + Phosphoenolpyruvate ⇌ 3-Deoxy-D-manno-octulosonate 8-phosphate + phosphate  (cytoplasm)
   Genes: CGSHIHH_RS06825
   MetaNetX MNXR3176

2. 3-deoxy-manno-octulosonate-8-phosphatase, EC 3.1.3.45
   H2O + 3-Deoxy-D-manno-octulosonate 8-phosphate → 3-Deoxy-D-manno-2-octulosonate + phosphate  (cytoplasm)
   Genes: CGSHIHH_RS07540
   MetaNetX MNXR3175

3. 3-deoxy-manno-octulosonate cytidylyltransferase, EC 2.7.7.38
   CTP + 3-Deoxy-D-manno-2-octulosonate → CMP-3-deoxy-D-manno-octulosonate + Diphosphate  (cytoplasm)
   Genes: CGSHIHH_RS03135
   MetaNetX MNXR69298

4. 3-deoxy-D-manno-octulosonic acid transferase, EC 2.4.99.13
   CMP-3-deoxy-D-manno-octulosonate + KDO-lipid IV(A) ⇌ CMP + H+ + KDO(2)-lipid IV(A)  (cytoplasm)
   MetaNetX MNXR3620

5. Endotoxin Synthesis (lauroyl transferase), EC 2.3.1.-
   Dodecanoyl-ACP (n-C12:0ACP) + KDO(2)-lipid IV(A) → acyl carrier protein + KDO(2)-lipid IV(A) with laurate  (cytoplasm)
   Genes: CGSHIHH_RS05980
   MetaNetX MNXR37169

6. Endotoxin Synthesis (myristoyl transferase), EC 2.3.1.-
   KDO(2)-lipid IV(A) with laurate + Myristoyl-ACP (n-C14:0ACP) → acyl carrier protein + KDO(2)-lipid (A)  (cytoplasm)
   MetaNetX MNXR26675

7. heptosyltransferase I (LPS core synthesis), EC 2.4.1.-
   ADP-L-glycero-D-manno-heptose + KDO(2)-lipid (A) → ADP + H+ + heptosyl-kdo2-lipidA  (cytoplasm)
   MetaNetX MNXR2941

8. heptosyltransferase II (LPS core synthesis), EC 2.4.1.-
   ADP-L-glycero-D-manno-heptose + heptosyl-kdo2-lipidA → ADP + H+ + heptosyl-heptosyl-kdo2-lipidA  (cytoplasm)
   Genes: CGSHIHH_RS04970 or CGSHIHH_RS01825
   MetaNetX MNXR2942

9. LPS heptose kinase I (LPS core synthesis), EC 2.7.1.166
   ATP + heptosyl-heptosyl-kdo2-lipidA → ADP + H+ + phospho-heptosyl-heptosyl-kdo2-lipidA  (cytoplasm)
   MetaNetX MNXR69227

10. heptosyltransferase III (LPS core synthesis), EC 2.4.1.-
   ADP-L-glycero-D-manno-heptose + phospho-heptosyl-heptosyl-kdo2-lipidA → ADP + H+ + heptosyl-phospho-heptosyl-heptosyl-kdo2-lipidA  (cytoplasm)
   MetaNetX MNXR83108

11. LPS heptose kinase II (LPS core synthesis), EC 2.7.1.167
   ATP + heptosyl-phospho-heptosyl-heptosyl-kdo2-lipidA → ADP + H+ + phospho-heptosyl-phospho-heptosyl-heptosyl-kdo2-lipidA  (cytoplasm)
   MetaNetX MNXR69228

12. 3-deoxy-D-manno-octulosonic acid transferase III (LPS core biosynthesis), EC 2.4.99.12
   CMP-3-deoxy-D-manno-octulosonate + phospho-heptosyl-phospho-heptosyl-heptosyl-kdo2-lipidA → CMP + H+ + kdo-phospho-heptosyl-phospho-heptosyl-heptosyl-kdo2-lipidA  (cytoplasm)
   MetaNetX MNXR69478

13. rhamnosyltransferase I (LPS core biosynthesis), EC 2.4.1.-
   dTDP-L-rhamnose + kdo-phospho-heptosyl-phospho-heptosyl-heptosyl-kdo2-lipidA → dTDP + H+ + inner core oligosaccharide lipid A (E coli)  (cytoplasm)
   MetaNetX MNXR94267

14. glucosyltransferase I (LPS core synthesis), EC 2.4.1.-
   inner core oligosaccharide lipid A (E coli) + UDPglucose → glucosyl-inner core oligosaccharide lipid A + H+ + UDP  (cytoplasm)
   MetaNetX MNXR94192

15. galactosyltransferase I (LPS core synthesis), EC 2.4.1.-
   glucosyl-inner core oligosaccharide lipid A + UDPglucose → galactosyl-glucosyl-inner core oligosaccharide lipid A + H+ + UDP  (cytoplasm)
   MetaNetX MNXR69104

16. glucosyltransferase II (LPS core synthesis), EC 2.4.1.-
   galactosyl-glucosyl-inner core oligosaccharide lipid A + UDPglucose → glucosyl-galactosyl-glucosyl-inner core oligosaccharide lipid A + H+ + UDP  (cytoplasm)
   MetaNetX MNXR69158

17. glucosyltransferase III (LPS core synthesis), EC 2.4.1.-
   glucosyl-galactosyl-glucosyl-inner core oligosaccharide lipid A + UDPglucose → glucosyl-glucosyl-galactosyl-glucosyl-inner core oligosaccharide lipid A + H+ + UDP  (cytoplasm)
   MetaNetX MNXR69159

18. heptosyltransferase IV (LPS core synthesis), EC 2.4.1.56
   ADP-L-glycero-D-manno-heptose + glucosyl-glucosyl-galactosyl-glucosyl-inner core oligosaccharide lipid A → ADP + core oligosaccharide lipid A + H+  (cytoplasm)
   MetaNetX MNXR83109

19. 3-deoxy-D-manno-octulosonic acid transferase, EC 2.4.99.12
   CMP-3-deoxy-D-manno-octulosonate + 2,3,23-Tetrakis(beta-hydroxymyristoyl)-D-glucosaminyl-1,6-beta-D-glucosamine 1,4-bisphosphate → CMP + H+ + KDO-lipid IV(A)  (cytoplasm)
   MetaNetX MNXR3619

20. sedoheptulose 7-phosphate isomerase (reversible), EC 5.3.1.-
   Sedoheptulose 7-phosphate ⇌ D-Glycero-D-manno-heptose 7-phosphate  (cytoplasm)
   MetaNetX MNXR19002

21. D-glycero-D-manno-heptose 7-phosphate kinase, EC 2.7.1.167, 2.7.7.70
   ATP + D-Glycero-D-manno-heptose 7-phosphate → ADP + D-Glycero-D-manno-heptose 1,7-bisphosphate + H+  (cytoplasm)
   MetaNetX MNXR58824

22. D-glycero-D-manno-heptose 1,7-bisphosphate phosphatase, EC 3.1.3.82, 3.1.3.83
   D-Glycero-D-manno-heptose 1,7-bisphosphate + H2O → D-Glycero-D-manno-heptose 1-phosphate + phosphate  (cytoplasm)
   Genes: CGSHIHH_RS07695
   MetaNetX MNXR2786

23. D-glycero-D-manno-hepose 1-phosphate adenyltransferase, EC 2.7.1.167, 2.7.7.70
   ATP + D-Glycero-D-manno-heptose 1-phosphate + H+ → ADP-D-glycero-D-manno-heptose + Diphosphate  (cytoplasm)
   MetaNetX MNXR74523

24. ADP-D-glycero-D-manno-heptose epimerase, EC 5.1.3.20
   ADP-D-glycero-D-manno-heptose → ADP-L-glycero-D-manno-heptose  (cytoplasm)
   Genes: CGSHIHH_RS01795
   MetaNetX MNXR74422

25. dTDP-4-dehydrorhamnose reductase, reversible, EC 1.1.1.133
   dTDP-4-dehydro-6-deoxy-L-mannose(2-) + H+ + NADPH ⇌ dTDP-L-rhamnose + NADP+  (cytoplasm)
   MetaNetX MNXR69950

26. UDP-3-O-acetylglucosamine deacetylase, EC 3.5.1.108
   H2O + UDP-3-O-(3-hydroxytetradecanoyl)-N-acetylglucosamine → Acetate + UDP-3-O-(3-hydroxytetradecanoyl)-D-glucosamine  (cytoplasm)
   Genes: CGSHIHH_RS04810
   MetaNetX MNXR56025

27. UDP-3-O-(3-hydroxymyristoyl)glucosamine acyltransferase, EC 2.3.1.191
   (R)-3-Hydroxytetradecanoyl-[acyl-carrier protein] + UDP-3-O-(3-hydroxytetradecanoyl)-D-glucosamine → acyl carrier protein + H+ + UDP-2,3-bis(3-hydroxytetradecanoyl)glucosamine  (cytoplasm)
   Genes: CGSHIHH_RS04110
   MetaNetX MNXR38093

28. Lipid A disaccaride synthase, EC 2.4.1.182
   2,3-Bis(3-hydroxytetradecanoyl)-beta-D-glucosaminyl 1-phosphate + UDP-2,3-bis(3-hydroxytetradecanoyl)glucosamine → H+ + Lipid A Disaccharide + UDP  (cytoplasm)
   Genes: CGSHIHH_RS02045
   MetaNetX MNXR55674

29. Tetraacyldisaccharide 4kinase, EC 2.7.1.130
   ATP + Lipid A Disaccharide → ADP + H+ + 2,3,23-Tetrakis(beta-hydroxymyristoyl)-D-glucosaminyl-1,6-beta-D-glucosamine 1,4-bisphosphate  (cytoplasm)
   Genes: CGSHIHH_RS03130
   MetaNetX MNXR5010

30. UDP-sugar hydrolase, EC 3.6.1.45
   H2O + UDP-2,3-bis(3-hydroxytetradecanoyl)glucosamine → 2 H+ + 2,3-Bis(3-hydroxytetradecanoyl)-beta-D-glucosaminyl 1-phosphate + UMP  (cytoplasm)
   MetaNetX MNXR5314